ROS detoxification in Helicobacter pylori Hp M2
Subsystem of AGORA2 Helicobacter pylori Hp M2, a genome-scale metabolic model of Helicobacter pylori Hp M2, version 2.01. It holds 3 reactions and 7 genes.
Reactions are grouped by the subsystem they have in other AGORA2 strains.

1. Superoxide Dismutase, EC 1.15.1.1
   2 proton + 2 superoxide -> Hydrogen peroxide + O2  (cytoplasm)
   Genes: AYS02_RS02845

2. hydrogen peroxide reductase (thioredoxin), EC 1.11.1.7
   Hydrogen peroxide + Reduced thioredoxin -> 2 Water + Oxidized thioredoxin  (cytoplasm)
   Genes: AYS02_RS07625 or AYS02_RS04735

3. Hydrogen-Peroxide:Hydrogen-Peroxide Oxidoreductase Ec:1.11.1.6
   2 Hydrogen peroxide -> 2 Water + O2  (cytoplasm)
   Genes: WP_000719599.1 or AYS02_RS02535 or WP_000247319.1 or AYS02_RS04975 or WP_000719599.1 or AYS02_RS02535 or AYS02_RS04975 or WP_000247319.1

Genes: AYS02_RS02845, AYS02_RS07625, AYS02_RS04735, WP_000719599.1, AYS02_RS02535, WP_000247319.1, AYS02_RS04975